One subsystem of Draft network from ecol st, a genome-scale metabolic model of Ralstonia pseudosolanacearum GMI1000: 3 reactions.
The model file names no subsystems; reactions are grouped by the subsystem or pathway that their identifiers have in BiGG, VMH, KEGG or MetaCyc, so a group may be only a fragment of its pathway.

Boundary reactions, cytosol, leaves the system: S-Adenosyl-4-methylthio-2-oxobutanoate; 5'-deoxyribose.

Boundary reactions, extracellular space, leaves the system: N,N'-diacetylchitobiose.

Subsystem: Exchange/demand reaction